EMBL GEMs Shigella dysenteriae Sd197: genome-scale metabolic model of Shigella dysenteriae Sd197
Built automatically with CarveMe from the RefSeq genome (Machado et al. 2018, PMID 30192979).

The model has 2465 reactions, 1612 metabolites and 1145 genes. Metabolites by compartment: cytosol 893, periplasm 406, extracellular space 313.
The model file names no subsystems; reactions are grouped by the subsystem or pathway that their identifiers have in BiGG, VMH, KEGG or MetaCyc, so a group may be only a fragment of its pathway.

Subsystems (reactions, genes):
- Exchange and demand reactions: 309, 0
- Transport, Inner Membrane: 267, 178
- Transport, Outer Membrane Porin: 267, 9
- Glycerophospholipid metabolism: 212, 23
- Cofactor and Prosthetic Group Biosynthesis: 175, 165
- Nucleotide Salvage Pathway: 133, 78
- Cell Envelope Biosynthesis: 127, 50
- Alternate Carbon Metabolism: 118, 103
- Transport: 86, 112
- Inorganic Ion Transport and Metabolism: 70, 77
- Membrane Lipid Metabolism: 63, 29
- Transport, extracellular: 62, 43
- Lipopolysaccharide Biosynthesis / Recycling: 57, 46
- Oxidative Phosphorylation: 51, 70
- Murein Recycling: 34, 35
- Arginine and proline metabolism: 33, 31
- Transport, Outer Membrane: 32, 23
- Purine and Pyrimidine Biosynthesis: 24, 22
- Glycolysis / Gluconeogenesis: 24, 39
- Tyrosine, Tryptophan, and Phenylalanine Metabolism: 21, 24
- Valine, leucine, and isoleucine metabolism: 16, 20
- Threonine and Lysine Metabolism: 15, 15
- Citric Acid Cycle: 14, 22
- Nitrogen metabolism: 13, 10
- Methionine Metabolism: 13, 15
- Glycine and Serine Metabolism: 13, 15
- Cysteine Metabolism: 12, 31
- Pentose phosphate pathway: 12, 11
- Reactions with no subsystem: 12, 10
- Murein Biosynthesis: 12, 10
- Pyruvate metabolism: 11, 22
- Histidine metabolism: 11, 9
- Membrane Metabolism: 10, 2
- Alanine and Aspartate Metabolism: 9, 13
- Folate Metabolism: 9, 9
- 4 hydroxyphenylacetate catabolism: 8, 8
- Glutamate metabolism: 7, 8
- Methylglyoxal Metabolism: 6, 10
- Fatty acid activation: 6, 1
- Anaplerotic Reactions: 6, 7
- Glyoxylate Metabolism: 4, 4
- Aromatic Acid Breakdown: 3, 8
- Fatty Acid Degradation: 3, 3
- Glycerolipid metabolism: 3, 4
- Sulfur metabolism: 3, 3
- ATP-driven transport: 3, 9
- Glycine, serine and threonine metabolism: 3, 0
- Fructose and mannose metabolism: 3, 4
- Glycine, serine, alanine, and threonine metabolism: 3, 3
- NAD Metabolism: 3, 1
- Butanoate metabolism: 2, 2
- Secondary transporters: 2, 1
- Phosphate and sulfur: 2, 1
- Starch and sucrose metabolism: 2, 2
- Putative Transporters: 2, 2
- Glyoxylate and dicarboxylate metabolism: 2, 2
- Tyrosine metabolism: 2, 2
- Energy Metabolism: 2, 4
- Biomass and maintenance functions: 2, 3
- Respiration: 2, 1
- Pentose and glucuronate interconversions: 2, 1
- Aromatic Compound degradation: 2, 1
- Urea cycle and metabolism of amino groups: 1, 1
- Vitamins and Cofactor Biosynthesis: 1, 1
- Redox Metabolism: 1, 1
- ARG transport: 1, 1
- Cellulose Metabolism: 1, 0
- Other Amino Acid Metabolism: 1, 1
- Alternate Carbon and Nitrogen source, Amines and Polyamines Metabolism: 1, 1
- Fatty Acid Metabolism: 1, 0
- Fatty acid synthesis: 1, 0
- Methane metabolism: 1, 2
- Iron uptake and metabolism: 1, 3
- Membrane bioenergetics: 1, 1
- Glutathione metabolism: 1, 1
- Central Metabolism: 1, 1
- Carbohydrates and related molecules: 1, 0
- Nucleotide Metabolism: 1, 1
- Polyprenyl Metabolism: 1, 1
- Inositol phosphate metabolism: 1, 0
- 1 2 Propanediol Catabolism: 1, 0
- Oxidoreduction of electron transfer metabolites: 1, 13
- ORN transport: 1, 4
- Raffinose Metabolism: 1, 2
- Alternate Carbon source: 1, 2
- Alanine, aspartate and glutamate metabolism: 1, 0
- Amino Acid Metabolism: 1, 1
- FUM transport: 1, 2
- Cofactor and Prosthetic Group Metabolism: 1, 5
- Thiamine metabolism: 1, 0
- Tryptophan metabolism: 1, 4
- Nucleotides and nucleic acids: 1, 1

Biomass reaction Biomass reaction: 0.000215957 10-Formyltetrahydrofolate + 0.497466 L-Alanine + 0.000215957 S-Adenosyl-L-methionine + 0.286451 L-Arginine + 0.233442 L-Asparagine + 0.233442 L-Aspartate + 52.4155 ATP + 0.00504062 Calcium + 0.00504062 Chloride + 0.000557809 Coenzyme A + 9.68419e-05 Co2+ + 0.129292 CTP + 0.000686609 Cu2+ + 0.0886878 L-Cysteine + 0.0253397 DATP + 0.0261638 DCTP + 0.0261638 DGTP + 0.0253397 DTTP + 0.000215957 Flavin adenine dinucleotide oxidized + 0.00650293 Fe2+ + 0.00756142 Fe3+ + 0.254849 L-Glutamine + 0.254849 L-Glutamate + 0.59329 Glycine + 0.208303 GTP + 47.0666 H2O + 0.0917461 L-Histidine + 0.281354 L-Isoleucine + 0.189029 Potassium + 0.436303 L-Leucine + 0.332324 L-Lysine + 0.148832 L-Methionine + 0.00840103 Magnesium + 0.000215957 5,10-Methylenetetrahydrofolate + 0.000669178 Mn2+ + 9.68419e-05 Menaquinol 8 + 0.00177318 Nicotinamide adenine dinucleotide + 0.000432883 Nicotinamide adenine dinucleotide phosphate + 0.179414 L-Phenylalanine + 0.214074 L-Proline + 0.000215957 Pyridoxal 5'-phosphate + 0.000215957 Riboflavin + 0.208977 L-Serine + 0.004201 Sulfate + 0.000215957 5,6,7,8-Tetrahydrofolate + 0.000215957 Thiamine diphosphate + 0.245675 L-Threonine + 0.0550478 L-Tryptophan + 0.133541 L-Tyrosine + 0.0968419 Undecaprenyl-diphospho-N-acetylmuramoyl-(N-acetylglucosamine)-L-ala-D-glu-meso-2,6-diaminopimeloyl-D-ala-D-ala + 0.139553 UTP + 0.409798 L-Valine + 0.000330231 Zinc => 52.2462 ADP + 52.2462 H+ + 52.242 Phosphate + 0.749462 Diphosphate